Organism: Escherichia coli K-12 MG1655
Source: ECMDB

Proteins
1-acyl-sn-glycerol-3-phosphate acyltransferase (plsC, b3018, P26647); Acyl carrier protein (acpP, b1094, P0A6A8); CDP-diacylglycerol--serine O-phosphatidyltransferase (pssA, b2585, P23830); Cardiolipin synthase C (clsC, b1046, P75919); Glycerol-3-phosphate acyltransferase (plsB, b4041, P0A7A7); Glycerol-3-phosphate dehydrogenase [NAD(P)+] (gpsA, b3608, P0A6S7); Phosphatidate cytidylyltransferase (cdsA, b0175, P0ABG1); Phosphatidylserine decarboxylase proenzyme (psd, b4160, P0A8K1)

Metabolites
CDP-DG(16:1(9Z)/19:0); CL(16:1(9Z)/19:0/14:0/14:0); Carbon dioxide; Coenzyme A; Cytidine monophosphate; Cytidine triphosphate; DG(16:1(9Z)/0:0/19:0); DG(19:1(9Z)/18:1(9Z)/0:0); Dihydroxyacetone phosphate; Ethanolamine; Glycerol 3-phosphate; Hydrogen ion; L-Serine; LPA(18:1(9Z)/0:0); NADP; NADPH; Octadecenoyl-CoA (N-C18:1CoA); PE(16:1(9Z)/19:0); PG(14:0/14:0); PS(16:1(9Z)/19:0); Pyrophosphate; Stearoyl-CoA

Reactions of these enzymes among the pathway's metabolites
1. Dihydroxyacetone phosphate + Hydrogen Ion + NADPH => NADP + Glycerol 3-phosphate; enzyme: Glycerol-3-phosphate dehydrogenase [NAD(P)+] (gpsA)
2. DG(16:1(9Z)/0:0/19:0) + Cytidine triphosphate + Hydrogen Ion => CDP-DG(16:1(9Z)/19:0) + Pyrophosphate; enzyme: Phosphatidate cytidylyltransferase (cdsA)
3. CDP-DG(16:1(9Z)/19:0) + L-Serine => PS(16:1(9Z)/19:0) + Cytidine monophosphate + Hydrogen Ion; enzyme: CDP-diacylglycerol--serine O-phosphatidyltransferase (pssA)
4. PS(16:1(9Z)/19:0) + Hydrogen Ion => PE(16:1(9Z)/19:0) + Carbon dioxide; enzyme: Phosphatidylserine decarboxylase proenzyme (psd)
5. PE(16:1(9Z)/19:0) + PG(14:0/14:0) => Ethanolamine + CL(16:1(9Z)/19:0/14:0/14:0); enzyme: Cardiolipin synthase C (clsC)

Pathway: phospholipid biosynthesis (CL(16:1(9Z)/19:0/14:0/14:0)) (PW001960)